Cardiolipin Biosynthesis CL(16:1(9Z)/18:1(9Z)/22:6(4Z,7Z,10Z,13Z,16Z,19Z)/18:1(11Z)) (SMP0077929, PW078945)

Organism: Bos taurus
Category: Metabolic

Summary
Cardiolipin (CL) is an important component of the inner mitochondrial membrane where it constitutes about 20% of the total lipid composition. It is essential for the optimal function of numerous enzymes that are involved in mitochondrial energy metabolism. (Wikipedia) Cardiolipin biosynthesis occurs mainly in the mitochondria, but there also exists an alternative synthesis route for CDP-diacylglycerol that takes place in the endoplasmic reticulum. This second route may supplement this pathway. All membrane-localized enzymes are coloured dark green in the image. First, dihydroxyacetone phosphate (or glycerone phosphate) from glycolysis is used by the cytosolic enzyme glycerol-3-phosphate dehydrogenase [NAD(+)] to synthesize sn-glycerol 3-phosphate. Second, the mitochondrial outer membrane enzyme glycerol-3-phosphate acyltransferase esterifies an acyl-group to the sn-1 position of sn-glycerol 3-phosphate to form 1-acyl-sn-glycerol 3-phosphate (lysophosphatidic acid or LPA). Third, the enzyme 1-acyl-sn-glycerol-3-phosphate acyltransferase converts LPA into phosphatidic acid (PA or 1,2-diacyl-sn-glycerol 3-phosphate) by esterifying an acyl-group to the sn-2 position of the glycerol backbone. PA is then transferred to the inner mitochondrial membrane to continue cardiolipin synthesis. Fourth, magnesium-dependent phosphatidate cytidylyltransferase catalyzes the conversion of PA into CDP-diacylglycerol. Fifth, CDP-diacylglycerol--glycerol-3-phosphate 3-phosphatidyltransferase synthesizes phosphatidylglycerophosphate (PGP). Sixth, phosphatidylglycerophosphatase and protein-tyrosine phosphatase dephosphorylates PGP to form phosphatidylglycerol (PG). Last, cardiolipin synthase catalyzes the synthesis of cardiolipin by transferring a phosphatidyl group from a second CDP-diacylglycerol to PG. It requires a divalent metal cation cofactor.

Proteins
Glycerol-3-phosphate dehydrogenase [NAD(+)], cytoplasmic (GPD1, Q5EA88); Phosphatidate cytidylyltransferase 2 (CDS2, A0JNC1); Dihydroxyacetone phosphate acyltransferase (GNPAT, A4IF87); CDP-diacylglycerol--glycerol-3-phosphate 3-phosphatidyltransferase, mitochondrial (PGS1, Q2KJ28); CRLS1 protein (CRLS1, A5PJS7); Protein tyrosine phosphatase, mitochondrial 1 (PTPMT1, Q2NKZ7); 1-acyl-sn-glycerol-3-phosphate acyltransferase delta (AGPAT4, Q5E9R2)

Metabolites
CDP-DG(16:1(9Z)/18:1(9Z)); CDP-DG(22:6(4Z,7Z,10Z,13Z,16Z,19Z)/18:1(11Z)); CL(16:1(9Z)/18:1(9Z)/22:6(4Z,7Z,10Z,13Z,16Z,19Z)/18:1(11Z)); Coenzyme A; Cytidine monophosphate; Cytidine triphosphate; Dihydroxyacetone phosphate; Glycerol 3-phosphate; Hydrogen Ion; LPA(16:1(9Z)/0:0); NAD; NADH; Oleoyl-CoA; PA(16:1(9Z)/18:1(9Z)); PG(16:1(9Z)/18:1(9Z)); PGP(16:1(9Z)/18:1(9Z)); Palmitoleyl-CoA; Phosphate; Pyrophosphate; Water

Reactions and transport
1. NADH + Dihydroxyacetone phosphate + Hydrogen Ion => NAD + Glycerol 3-phosphate; enzyme: Glycerol-3-phosphate dehydrogenase [NAD(+)], cytoplasmic (GPD1)
2. Palmitoleyl-CoA + Glycerol 3-phosphate => Coenzyme A + LPA(16:1(9Z)/0:0); enzyme: Dihydroxyacetone phosphate acyltransferase (GNPAT)
3. LPA(16:1(9Z)/0:0) + Oleoyl-CoA => PA(16:1(9Z)/18:1(9Z)) + Coenzyme A; enzyme: 1-acyl-sn-glycerol-3-phosphate acyltransferase delta (AGPAT4)
4. Transport: PA(16:1(9Z)/18:1(9Z)) [Mitochondrial Outer Membrane] => PA(16:1(9Z)/18:1(9Z)) [Mitochondrial Inner Membrane]
5. PA(16:1(9Z)/18:1(9Z)) + Cytidine triphosphate => Pyrophosphate + CDP-DG(16:1(9Z)/18:1(9Z)); enzyme: Phosphatidate cytidylyltransferase 2 (CDS2); EC 2.7.7.41
6. Glycerol 3-phosphate + CDP-DG(16:1(9Z)/18:1(9Z)) => Cytidine monophosphate + PGP(16:1(9Z)/18:1(9Z)); enzyme: CDP-diacylglycerol--glycerol-3-phosphate 3-phosphatidyltransferase, mitochondrial (PGS1); EC 2.7.8.5
7. Water + PGP(16:1(9Z)/18:1(9Z)) => PG(16:1(9Z)/18:1(9Z)) + Phosphate; enzyme: Protein tyrosine phosphatase, mitochondrial 1 (PTPMT1)
8. CDP-DG(22:6(4Z,7Z,10Z,13Z,16Z,19Z)/18:1(11Z)) + PG(16:1(9Z)/18:1(9Z)) => Cytidine monophosphate + CL(16:1(9Z)/18:1(9Z)/22:6(4Z,7Z,10Z,13Z,16Z,19Z)/18:1(11Z)); enzyme: CRLS1 protein (CRLS1)

Linked pathways
Glycolysis via Dihydroxyacetone phosphate